Sulfur metabolism in an organism or community that the file does not name
Subsystem of bin67.mdl (vicru93/Community-scale-metabolic-modelling-in-AD), a genome-scale metabolic model of an organism or community that the file does not name. It holds 3 reactions and 1 gene.
The model file names no subsystems; reactions are grouped by the subsystem or pathway that their identifiers have in BiGG, VMH, KEGG or MetaCyc, so a group may be only a fragment of its pathway.

1. adenosine 3',5'-bisphosphate,sulfite:oxidized-thioredoxin oxidoreductase (3'-phosphoadenosine-5'-phosphosulfate -forming) (rxn05239_c0), EC 1.8.4.8
   3-phosphoadenylylsulfate + trdrd → Adenosine 3-5-bisphosphate + H+ + Sulfite + trdox  (cytosol)
   Genes: bin67.fa_assembly.RAST.CDS.285

2. Sulfite:ferricytochrome-c oxidoreductase (rxn00378_c0), EC 1.8.2.1
   2 Cytochrome c3+ + H2O + Sulfite → 2 Cytochrome c2+ + Sulfate + 3 H+  (cytosol)

3. L-homocysteine hydrogen-sulfide-lyase (deaminating; 2-oxobutanoate-forming) (rxn00949_c0), EC 4.4.1.2
   Homocysteine + H2O → H2S + NH3 + H+ + 2-Oxobutyrate  (cytosol)